Pathway: Thiamine metabolism - Salmonella enterica subsp. enterica serovar Thompson
KEGG pathway sene00730
Organism: Salmonella enterica subsp. enterica serovar Thompson (Prokaryotes > Bacteria > Enterobacteria > Salmonella)
Derived from the reference map by orthology, which does not show that the pathway is active here.
Class: Metabolism > Metabolism of cofactors and vitamins

## Thiamine biosynthesis, prokaryotes, AIR (+ DXP/tyrosine) => TMP/TPP (module M00127, complete in this genome)
(1) Sulfur-carrier protein => Adenylyl-[sulfur-carrier protein]. Sulfur-carrier protein + ATP <=> Adenylyl-[sulfur-carrier protein] + Diphosphate (R07459, EC 2.7.7.73). Catalysed by sulfur carrier protein ThiS adenylyltransferase: IA1_20240.
(2) Adenylyl-[sulfur-carrier protein] => Thiocarboxy-[sulfur-carrier protein]. [Enzyme]-S-sulfanylcysteine + Adenylyl-[sulfur-carrier protein] + Reduced acceptor <=> AMP + Thiocarboxy-[sulfur-carrier protein] + [Enzyme]-cysteine + Acceptor (R07461, EC 2.8.1.4). Catalysed by tRNA uracil 4-sulfurtransferase: IA1_02270.
(3) New starting compound: L-Tyrosine => Iminoglycine. L-Tyrosine + S-Adenosyl-L-methionine + Reduced acceptor <=> Iminoglycine + 4-Cresol + 5'-Deoxyadenosine + L-Methionine + Acceptor (R10246, EC 4.1.99.19). Catalysed by 2-iminoacetate synthase: thiH (IA1_20225).
(4) 1-Deoxy-D-xylulose 5-phosphate + Iminoglycine + Thiocarboxy-[sulfur-carrier protein] => 2-[(2R,5Z)-2-Carboxy-4-methylthiazol-5(2H)-ylidene]ethyl phosphate. 1-Deoxy-D-xylulose 5-phosphate + Iminoglycine + Thiocarboxy-[sulfur-carrier protein] <=> 2-[(2R,5Z)-2-Carboxy-4-methylthiazol-5(2H)-ylidene]ethyl phosphate + Sulfur-carrier protein + 2 H2O (R10247, EC 2.8.1.10). Catalysed by thiazole synthase: IA1_20230.
(5) 2-[(2R,5Z)-2-Carboxy-4-methylthiazol-5(2H)-ylidene]ethyl phosphate => 2-(2-Carboxy-4-methylthiazol-5-yl)ethyl phosphate. Reaction R09977. No gene is listed for this step.
(6) New starting compound: Aminoimidazole ribotide => 4-Amino-2-methyl-5-(phosphooxymethyl)pyrimidine. Aminoimidazole ribotide + S-Adenosyl-L-methionine <=> 4-Amino-2-methyl-5-(phosphooxymethyl)pyrimidine + 5'-Deoxyadenosine + L-Methionine + Formate + CO (R03472, EC 4.1.99.17). Catalysed by phosphomethylpyrimidine synthase: IA1_20250.
(7) 4-Amino-2-methyl-5-(phosphooxymethyl)pyrimidine => 4-Amino-5-hydroxymethyl-2-methylpyrimidine diphosphate. ATP + 4-Amino-2-methyl-5-(phosphooxymethyl)pyrimidine <=> ADP + 4-Amino-5-hydroxymethyl-2-methylpyrimidine diphosphate (R04509, EC 2.7.4.7). Catalysed by hydroxymethylpyrimidine/phosphomethylpyrimidine kinase: IA1_10730.
(8) 4-Amino-5-hydroxymethyl-2-methylpyrimidine diphosphate + 2-(2-Carboxy-4-methylthiazol-5-yl)ethyl phosphate => Thiamin monophosphate. 4-Amino-5-hydroxymethyl-2-methylpyrimidine diphosphate + 2-(2-Carboxy-4-methylthiazol-5-yl)ethyl phosphate <=> Thiamin monophosphate + Diphosphate + CO2 (R10712, EC 2.5.1.3). Catalysed by thiamine-phosphate pyrophosphorylase: IA1_20245.
(9) Thiamin monophosphate => Thiamin diphosphate. ATP + Thiamin monophosphate <=> ADP + Thiamin diphosphate (R00617, EC 2.7.4.16). Catalysed by thiamine-monophosphate kinase: IA1_02240.

## Thiamine salvage pathway, HMP/HET => TMP (module M00899, complete in this genome)
(1) 5-(2-Hydroxyethyl)-4-methylthiazole => 4-Methyl-5-(2-phosphooxyethyl)thiazole. ATP + 5-(2-Hydroxyethyl)-4-methylthiazole <=> ADP + 4-Methyl-5-(2-phosphooxyethyl)thiazole (R04448, EC 2.7.1.50). Catalysed by hydroxyethylthiazole kinase: IA1_10735.
(2) New starting compound: 4-Amino-5-hydroxymethyl-2-methylpyrimidine => 4-Amino-2-methyl-5-(phosphooxymethyl)pyrimidine. ATP + 4-Amino-5-hydroxymethyl-2-methylpyrimidine <=> ADP + 4-Amino-2-methyl-5-(phosphooxymethyl)pyrimidine (R03471, EC 2.7.1.49). Catalysed by hydroxymethylpyrimidine/phosphomethylpyrimidine kinase: IA1_10730.
(3) 4-Amino-2-methyl-5-(phosphooxymethyl)pyrimidine => 4-Amino-5-hydroxymethyl-2-methylpyrimidine diphosphate. Reaction R04509 (IA1_10730), as in step 7 of module M00127.
(4) 4-Amino-5-hydroxymethyl-2-methylpyrimidine diphosphate + 4-Methyl-5-(2-phosphooxyethyl)thiazole => Thiamin monophosphate. 4-Amino-5-hydroxymethyl-2-methylpyrimidine diphosphate + 4-Methyl-5-(2-phosphooxyethyl)thiazole <=> Diphosphate + Thiamin monophosphate (R03223, EC 2.5.1.3). Catalysed by thiamine-phosphate pyrophosphorylase: IA1_20245.

## Further reactions
- Thiamin monophosphate => Thiamine. Thiamin monophosphate + H2O <=> Thiamine + Orthophosphate (R02135, EC 3.1.3.100). Catalysed by ribosome biogenesis GTPase / thiamine phosphate phosphatase: IA1_21200.
- Thiamin diphosphate => Thiamin monophosphate. Thiamin diphosphate + H2O <=> Thiamin monophosphate + Orthophosphate (R00615, EC 3.6.1.-). Catalysed by ribosome biogenesis GTPase / thiamine phosphate phosphatase: IA1_21200.
- Thiamin diphosphate => Thiamin triphosphate. Thiamin diphosphate + ADP <=> Thiamin triphosphate + AMP (R11319, EC 2.7.4.3). Catalysed by adenylate kinase: adk (IA1_02585).
- Thiamine => Thiamin monophosphate. ATP + Thiamine <=> ADP + Thiamin monophosphate (R02134, EC 2.7.1.89). Catalysed by thiamine kinase: thiK (IA1_05955).
- D-Glyceraldehyde 3-phosphate + Pyruvate => 1-Deoxy-D-xylulose 5-phosphate. Pyruvate + D-Glyceraldehyde 3-phosphate <=> 1-Deoxy-D-xylulose 5-phosphate + CO2 (R05636, EC 2.2.1.7). Catalysed by 1-deoxy-D-xylulose-5-phosphate synthase: IA1_02255.
- [Enzyme]-cysteine + L-Cysteine => [Enzyme]-S-sulfanylcysteine. [Enzyme]-cysteine + L-Cysteine <=> [Enzyme]-S-sulfanylcysteine + L-Alanine (R07460, EC 2.8.1.7). Catalysed by cysteine desulfurase: IA1_12715.

## Modules complete in this genome
- Thiamine biosynthesis, prokaryotes, AIR (+ DXP/tyrosine) => TMP/TPP (M00127)
- Thiamine salvage pathway, HMP/HET => TMP (M00899)
